KBase model GCF_000023065.1: Pyrimidine metabolism
Organism: Tolumonas auensis DSM 9187
53 reactions and 35 genes.
The model file names no subsystems; reactions are grouped by the subsystem or pathway that their identifiers have in BiGG, VMH, KEGG or MetaCyc, so a group may be only a fragment of its pathway.

1. ATP:CMP phosphotransferase, EC 2.7.4.14, 2.7.4.25
   ATP + CMP + H+ <=> ADP + CDP  (cytosol)
   Genes: TOLA_RS07945
   KEGG R00512

2. 2'-Deoxycytidine diphosphate:oxidized-thioredoxin 2'-oxidoreductase, EC 1.17.4.1
   CDP + trdrd => H2O + dCDP + trdox  (cytosol)
   Genes: TOLA_RS07290 or TOLA_RS07295
   KEGG R02024

3. ATP:dCDP phosphotransferase, EC 2.7.4.6
   ATP + dCDP <=> ADP + dCTP  (cytosol)
   Genes: TOLA_RS10230
   KEGG R02326

4. dCTP:cytidine 5'-phosphotransferase, EC 2.7.1.48
   dCTP + Cytidine <=> CMP + H+ + dCDP  (cytosol)
   Genes: TOLA_RS07785
   KEGG R02371

5. ATP:dCMP phosphotransferase, EC 2.7.4.14, 2.7.4.25
   ATP + H+ + dCMP <=> ADP + dCDP  (cytosol)
   Genes: TOLA_RS07945
   KEGG R01665

6. dCTP:uridine 5'-phosphotransferase, EC 2.7.1.48
   Uridine + dCTP <=> H+ + UMP + dCDP  (cytosol)
   Genes: TOLA_RS07785
   KEGG R02327

7. dATP:uridine 5'-phosphotransferase, EC 2.7.1.48
   dATP + Uridine <=> H+ + UMP + dADP  (cytosol)
   Genes: TOLA_RS07785
   KEGG R01549

8. dTTP:uridine 5'-phosphotransferase, EC 2.7.1.48
   Uridine + TTP <=> H+ + UMP + dTDP  (cytosol)
   Genes: TOLA_RS07785
   KEGG R02097

9. Uridine 5'-monophosphate phosphohydrolase, EC 3.1.3.5
   H2O + UMP => Phosphate + Uridine  (cytosol)
   Genes: TOLA_RS04135
   KEGG R00963

10. UTP:uridine 5'-phosphotransferase, EC 2.7.1.48
   UTP + Uridine <=> UDP + H+ + UMP  (cytosol)
   Genes: TOLA_RS07785
   KEGG R00967

11. dGTP:uridine 5'-phosphotransferase, EC 2.7.1.48
   dGTP + Uridine <=> H+ + UMP + dGDP  (cytosol)
   Genes: TOLA_RS07785
   KEGG R01880

12. GTP:uridine 5'-phosphotransferase, EC 2.7.1.48
   GTP + Uridine <=> GDP + H+ + UMP  (cytosol)
   Genes: TOLA_RS07785
   KEGG R00968

13. ATP:uridine 5'-phosphotransferase, EC 2.7.1.48
   ATP + Uridine <=> ADP + H+ + UMP  (cytosol)
   Genes: TOLA_RS07785
   KEGG R00964

14. dUTP:uridine 5'-phosphotransferase, EC 2.7.1.48
   Uridine + dUTP <=> H+ + UMP + dUDP  (cytosol)
   Genes: TOLA_RS07785
   KEGG R02332

15. ITP:uridine 5'-phosphotransferase, EC 2.7.1.48
   ITP + Uridine <=> H+ + IDP + UMP  (cytosol)
   Genes: TOLA_RS07785
   KEGG R00970

16. ITP:cytidine 5'-phosphotransferase, EC 2.7.1.48
   ITP + Cytidine <=> CMP + H+ + IDP  (cytosol)
   Genes: TOLA_RS07945
   KEGG R00962

17. dUTP:cytidine 5'-phosphotransferase, EC 2.7.1.48
   dUTP + Cytidine <=> CMP + H+ + dUDP  (cytosol)
   Genes: TOLA_RS07785
   KEGG R02372

18. ATP:dUDP phosphotransferase, EC 2.7.4.6
   ATP + dUDP <=> ADP + dUTP  (cytosol)
   Genes: TOLA_RS10230
   KEGG R02331

19. dUTP nucleotidohydrolase, EC 3.6.1.19, 3.6.1.23
   H2O + dUTP => PPi + 2 H+ + dUMP  (cytosol)
   Genes: TOLA_RS00985
   KEGG R02100

20. 2'-Deoxyuridine 5'-monophosphate phosphohydrolase, EC 3.1.3.5
   H2O + dUMP => Phosphate + Deoxyuridine  (cytosol)
   Genes: TOLA_RS04135 or TOLA_RS13990
   KEGG R02102

21. deoxyuridine:orthophosphate 2-deoxy-D-ribosyltransferase, EC 2.4.2.1, 2.4.2.23, 2.4.2.3
   Phosphate + Deoxyuridine <=> Uracil + deoxyribose-1-phosphate  (cytosol)
   Genes: TOLA_RS13205 and TOLA_RS15550
   KEGG R02484

22. uracil hydro-lyase (adding D-ribose 5-phosphate;pseudouridine-5'-phosphate-forming), EC 3.2.-.-, 4.2.1.70
   Uracil + ribose-5-phosphate => H2O + Pseudouridine 5'-phosphate  (cytosol)
   Genes: (TOLA_RS11390 and TOLA_RS07995) or (TOLA_RS14190 and TOLA_RS07140 and TOLA_RS04860 and TOLA_RS06270 and TOLA_RS11170 and TOLA_RS12015)
   KEGG R01055

23. UMP:diphosphate phospho-alpha-D-ribosyltransferase, EC 2.4.2.9
   Uracil + PRPP => PPi + H+ + UMP  (cytosol)
   Genes: TOLA_RS04710
   KEGG R00966

24. thymidine:phosphate deoxy-alpha-D-ribosyltransferase, EC 2.4.2.2, 2.4.2.4
   Phosphate + Thymidine <=> Thymine + deoxyribose-1-phosphate  (cytosol)
   Genes: TOLA_RS13215 and TOLA_RS12620
   KEGG R01570

25. 5,10-Methylenetetrahydrofolate:dUMP C-methyltransferase, EC 2.1.1.45
   5-10-Methylenetetrahydrofolate + dUMP => dTMP + Dihydrofolate  (cytosol)
   Genes: TOLA_RS15185
   KEGG R02101

26. Thymidylate 5'-phosphohydrolase, EC 3.1.3.35, 3.1.3.5
   H2O + dTMP => Phosphate + Thymidine  (cytosol)
   Genes: TOLA_RS04135
   KEGG R01569

27. ATP:dTMP phosphotransferase, EC 2.7.4.12, 2.7.4.13, 2.7.4.9
   ATP + H+ + dTMP <=> ADP + dTDP  (cytosol)
   Genes: TOLA_RS11105
   KEGG R02094

28. dTTP:cytidine 5'-phosphotransferase, EC 2.7.1.48
   TTP + Cytidine <=> CMP + H+ + dTDP  (cytosol)
   Genes: TOLA_RS07785
   KEGG R02096

29. ATP:dTDP phosphotransferase, EC 2.7.4.6
   ATP + dTDP <=> ADP + TTP  (cytosol)
   Genes: TOLA_RS10230
   KEGG R02093

30. dGTP:cytidine 5'-phosphotransferase, EC 2.7.1.48
   dGTP + Cytidine <=> CMP + H+ + dGDP  (cytosol)
   Genes: TOLA_RS07785
   KEGG R02091

31. Cytidine aminohydrolase, EC 3.5.4.5
   H2O + H+ + Cytidine <=> NH3 + Uridine  (cytosol)
   Genes: TOLA_RS00875
   KEGG R01878

32. dATP:cytidine 5'-phosphotransferase, EC 2.7.1.48
   dATP + Cytidine <=> CMP + H+ + dADP  (cytosol)
   Genes: TOLA_RS07785
   KEGG R01548

33. dCTP aminohydrolase, EC 3.5.4.13
   H2O + H+ + dCTP => NH3 + dUTP  (cytosol)
   Genes: TOLA_RS07780
   KEGG R02325

34. NADPH:oxidized-thioredoxin oxidoreductase, EC 1.6.4.5, 1.8.1.9
   NADPH + H+ + trdox <=> NADP + trdrd  (cytosol)
   Genes: TOLA_RS11775
   KEGG R02016

35. 2'-Deoxyuridine 5'-triphosphate:oxydized-thioredoxin 2'-oxidoreductase, EC 1.17.4.2
   CTP + trdrd => H2O + dCTP + trdox  (cytosol)
   Genes: TOLA_RS02185
   KEGG R02022

36. 2'-Deoxyuridine 5'-triphosphate:oxydized-thioredoxin 2'-oxidoreductase, EC 1.17.4.2
   UTP + trdrd => H2O + dUTP + trdox  (cytosol)
   Genes: TOLA_RS02185
   KEGG R02023

37. 2'-Deoxyuridine 5'-diphosphate:oxidized-thioredoxin 2'-oxidoreductase, EC 1.17.4.1
   UDP + trdrd => H2O + dUDP + trdox  (cytosol)
   Genes: TOLA_RS07290 or TOLA_RS07295
   KEGG R02018

38. ATP:CDP phosphotransferase, EC 2.7.4.6
   ATP + CDP <=> ADP + CTP  (cytosol)
   Genes: TOLA_RS10230
   KEGG R00570

39. UTP:ammonia ligase(ADP-forming), EC 6.3.4.2
   ATP + NH3 + UTP <=> ADP + Phosphate + CTP + 2 H+  (cytosol)
   Genes: TOLA_RS14020
   KEGG R00571

40. CTP aminohydrolase, EC 3.5.4.13
   H2O + CTP + H+ => NH3 + UTP  (cytosol)
   Genes: TOLA_RS07780
   KEGG R00568

41. UTP:L-glutamine amido-ligase (ADP-forming), EC 6.3.4.2
   H2O + ATP + L-Glutamine + UTP => ADP + Phosphate + L-Glutamate + CTP + 2 H+  (cytosol)
   Genes: TOLA_RS14020
   KEGG R00573

42. UTP:cytidine 5'-phosphotransferase, EC 2.7.1.48
   UTP + Cytidine <=> UDP + CMP + H+  (cytosol)
   Genes: TOLA_RS07785
   KEGG R00516

43. ATP:UDP phosphotransferase, EC 2.7.4.6
   ATP + UDP <=> ADP + UTP  (cytosol)
   Genes: TOLA_RS10230
   KEGG R00156

44. 2'-Deoxycytidine 5'-monophosphate phosphohydrolase, EC 3.1.3.-, 3.1.3.5
   H2O + dCMP => Phosphate + Deoxycytidine  (cytosol)
   Genes: TOLA_RS04135
   KEGG R01664

45. Deoxycytidine aminohydrolase, EC 3.5.4.14, 3.5.4.5
   H2O + H+ + Deoxycytidine => NH3 + Deoxyuridine  (cytosol)
   Genes: TOLA_RS00875
   KEGG R02485

46. Orotidine-5'-phosphate:diphosphate phospho-alpha-D-ribosyl-transferase, EC 2.4.2.10
   PRPP + Orotate => PPi + H+ + Orotidylic acid  (cytosol)
   Genes: TOLA_RS00990
   KEGG R01870

47. orotidine-5'-phosphate carboxy-lyase (UMP-forming), EC 4.1.1.23
   H+ + Orotidylic acid => CO2 + UMP  (cytosol)
   Genes: TOLA_RS07920
   KEGG R00965

48. (S)-Dihydroorotate amidohydrolase, EC 3.5.2.3
   H2O + S-Dihydroorotate <=> H+ + N-Carbamoyl-L-aspartate  (cytosol)
   Genes: TOLA_RS03895
   KEGG R01993

49. Cytidine-5'-monophosphate phosphohydrolase, EC 3.1.3.5, 3.1.3.91
   H2O + CMP => Phosphate + Cytidine  (cytosol)
   Genes: TOLA_RS04135
   KEGG R00511

50. GTP:cytidine 5'-phosphotransferase, EC 2.7.1.-, 2.7.1.48
   GTP + Cytidine <=> GDP + CMP + H+  (cytosol)
   Genes: TOLA_RS07785
   KEGG R00517

51. ATP:cytidine 5'-phosphotransferase, EC 2.7.1.-, 2.7.1.213, 2.7.1.48
   ATP + Cytidine <=> ADP + CMP + H+  (cytosol)
   Genes: TOLA_RS07785
   KEGG R00513

52. hydrogen-carbonate:L-glutamine amido-ligase (ADP-forming, carbamate-phosphorylating), EC 6.3.5.5
   H2O + 2 ATP + L-Glutamine + H2CO3 => 2 ADP + Phosphate + L-Glutamate + 2 H+ + Carbamoylphosphate  (cytosol)
   Genes: TOLA_RS05280 and TOLA_RS05285
   KEGG R00575

53. Carbamoyl-phosphate:L-aspartate carbamoyltransferase, EC 2.1.3.2
   L-Aspartate + Carbamoylphosphate => Phosphate + H+ + N-Carbamoyl-L-aspartate  (cytosol)
   Genes: TOLA_RS14370 or TOLA_RS14375
   KEGG R01397